Reactions with no subsystem in Lactobacillus johnsonii (part 1 of 2)
Subsystem of Lactobacillus johnsonii strain UBA1153 (Tjmoutinho/Lactobacillus), a genome-scale metabolic model of Lactobacillus johnsonii. It holds 245 reactions and 174 genes.

reaction | equation | compartment | EC | gene rule | PMID
N-Acyl-L-aspartate amidohydrolase | H2O + N-Acyl-L-aspartate <=> L-Aspartate + Carboxylic acid | cytosol | 3.5.1.15 | 33959_._344_._peg_._1121 | -
aminopeptidase | H2O + gly-asp-L <=> Glycine + L-Aspartate | cytosol | 3.4.13.18 | 33959_._344_._peg_._1620 or 33959_._344_._peg_._1574 | -
Gly-Phe aminopeptidase | H2O + Gly-Phe <=> Glycine + L-Phenylalanine | cytosol | 3.4.11.2 | 33959_._344_._peg_._1620 or 33959_._344_._peg_._1574 | -
aminopeptidase | H2O + L-alanylglycine <=> Glycine + L-Alanine | cytosol | 3.4.13.18 | 33959_._344_._peg_._1620 or 33959_._344_._peg_._1574 | -
Gly-Try aminopeptidase | H2O + Gly-Tyr <=> Glycine + L-Tyrosine | cytosol | 3.4.11.2 | 33959_._344_._peg_._1620 or 33959_._344_._peg_._1574 | -
aminopeptidase | H2O + Gly-Gln <=> Glycine + L-Glutamine | cytosol | 3.4.13.18 | 33959_._344_._peg_._1620 or 33959_._344_._peg_._1574 | -
Gly-Cys aminopeptidase | H2O + Gly-Cys <=> Glycine + L-Cysteine | cytosol | 3.4.11.2 | 33959_._344_._peg_._1620 or 33959_._344_._peg_._1574 | -
methionyl aminopeptidase | H2O + gly-glu-L <=> L-Glutamate + Glycine | cytosol | - | 33959_._344_._peg_._1620 or 33959_._344_._peg_._1574 | -
10-Formyltetrahydrofolate:L-glutamate ligase (ADP-forming) | ATP + L-Glutamate + 10-Formyltetrahydrofolate => ADP + Phosphate + H+ + 10-Formyl-THF-L-glutamate | cytosol | 6.3.2.12, 6.3.2.17 | 33959_._344_._peg_._1748 and 33959_._344_._peg_._1748 | -
methionyl aminopeptidase | H2O + ala-L-glu-L <=> L-Glutamate + L-Alanine | cytosol | - | 33959_._344_._peg_._1620 or 33959_._344_._peg_._1574 | -
ATP:L-glutamate 1-phosphotransferase | ATP + L-Glutamate + H+ <=> ADP + L-Glutamyl 1-phosphate | cytosol | 2.7.2.13 | 33959_._344_._peg_._793 | -
GramPositiveBiomass auto biomass | 41.2914 ATP + 0.00793966 NAD + 0.00793966 NADP + 0.00793966 CoA + 0.00793966 FAD + 0.00793966 Pyridoxal phosphate + 0.00793966 S-Adenosyl-L-methionine + 0.261005 L-Glutamate + 0.00793966 Heme + 0.00793966 Mn2+ + 0.409331 Glycine + 0.00793966 Zn2+ + 0.267561 L-Alanine + 0.0424026 GTP + 0.323695 L-Lysine + 0.148326 L-Aspartate + 0.00793966 GSH + 0.00793966 Sulfate + 0.193398 L-Arginine + 0.0261242 CTP + 0.261005 L-Glutamine + 0.216753 L-Serine + 0.00793966 TPP + 0.00793966 Cu2+ + 0.113498 L-Methionine + 0.0282247 UTP + 0.00793966 Ca2+ + 0.0544956 L-Tryptophan + 0.176189 L-Phenylalanine + 41.257 H+ + 0.11104 L-Tyrosine + 0.056954 L-Cysteine + 0.00793966 Tetrahydrofolate + 0.00793966 Cl- + 0.34746 L-Leucine + 0.0176694 dATP + 0.00793966 Putrescine + 0.0819482 L-Histidine + 0.161028 L-Proline + 0.148326 L-Asparagine + 0.00793966 Co2+ + 0.307716 L-Valine + 0.186842 L-Threonine + 0.00793966 Calomide + 0.00793966 10-Formyltetrahydrofolate + 0.00793966 K+ + 0.00793966 Riboflavin + 0.00920832 dGTP + 0.00793966 Mg + 0.00793966 Spermidine + 0.270429 L-Isoleucine + 0.00793966 5-Methyltetrahydrofolate + 0.00920832 dCTP + 0.0176694 TTP + 0.00793966 Siroheme + 0.00180606 Bactoprenyl diphosphate + 0.00793966 Fe2+ + 0.00793966 fe3 + 0.00180606 tcam + 0.00793966 ACP + 0.00793966 2-Demethylmenaquinone 8 + 0.00793966 Menaquinone 8 + 0.00858713 phosphatidylethanolamine dioctadecanoyl + 0.00858713 Phosphatidylglycerol dioctadecanoyl + 0.00793966 Ubiquinone-8 + 0.00180606 Peptidoglycan polymer (n subunits) + 0.00180606 glycerol teichoic acid (n=45), linked, unsubstituted + 0.00180606 glycerol teichoic acid (n=45), linked, D-ala substituted + 0.00180606 glycerol teichoic acid (n=45), linked, glucose substituted + 0.00858713 Diisoheptadecanoylphosphatidylethanolamine + 0.00858713 Dianteisoheptadecanoylphosphatidylethanolamine + 0.00858713 Diisoheptadecanoylphosphatidylglycerol + 0.00858713 Dianteisoheptadecanoylphosphatidylglycerol + 0.00180606 Stearoyllipoteichoic acid (n=24), linked, unsubstituted + 0.00180606 Isoheptadecanoyllipoteichoic acid (n=24), linked, unsubstituted + 0.00180606 Anteisoheptadecanoyllipoteichoic acid (n=24), linked, unsubstituted + 0.00180606 Stearoyllipoteichoic acid (n=24), linked, glucose substituted + 0.00180606 Isoheptadecanoyllipoteichoic acid (n=24), linked, glucose substituted + 0.00180606 Anteisoheptadecanoyllipoteichoic acid (n=24), linked, glucose substituted + 0.00180606 Stearoyllipoteichoic acid (n=24), linked, N-acetyl-D-glucosamine + 0.00180606 Isoheptadecanoyllipoteichoic acid (n=24), linked, N-acetyl-D-glucosamine + 0.00180606 Anteisoheptadecanoyllipoteichoic acid (n=24), linked, N-acetyl-D-glucosamine + 0.00180606 Stearoyllipoteichoic acid (n=24), linked, D-alanine substituted + 0.00180606 Isoheptadecanoyllipoteichoic acid (n=24), linked, D-alanine substituted + 0.00180606 Anteisoheptadecanoyllipoteichoic acid (n=24), linked, D-alanine substituted + 0.00858713 Stearoylcardiolipin (B. subtilis) + 0.00858713 Isoheptadecanoylcardiolipin (B. subtilis) + 0.00858713 Anteisoheptadecanoylcardiolipin (B. subtilis) + Protein biosynthesis + DNA replication + RNA transcription => 45.354 H2O + 41.257 ADP + 41.2491 Phosphate + 0.184902 PPi + 0.00793966 Dimethylbenzimidazole + 0.00793966 Cobinamide + Biomass + 0.00793966 apo-ACP + 0.00722423 Peptidoglycan polymer (n-1 subunits) | cytosol | - | - | -
Peptidoglycan subunit synthesis | Undecaprenyl-diphospho-N-acetylmuramoyl--N-acetylglucosamine-L-ala-D-glu-meso-2-6-diaminopimeloyl-D-ala-D-ala + Peptidoglycan polymer (n-1 subunits) <=> Bactoprenyl diphosphate + Peptidoglycan polymer (n subunits) | cytosol | - | 33959_._344_._peg_._250 or 33959_._344_._peg_._452 or 33959_._344_._peg_._897 | -
Teichoic acid (glucose substituted) export | Prenol-45n teichoic acid-glucose substituted + Peptidoglycan polymer (n-1 subunits) => H+ + Undecaprenylphosphate + glycerol teichoic acid (n=45), linked, glucose substituted | cytosol | 3.6.3.40 | - | -
Teichoic acid (unsubstituted) export | Prenol-45n teichoic acid + Peptidoglycan polymer (n-1 subunits) => H+ + Undecaprenylphosphate + glycerol teichoic acid (n=45), linked, unsubstituted | cytosol | 3.6.3.40 | - | -
Teichoic acid (D-alanine substituted) export | Prenol-45n teichoic acid-alanine substituted + Peptidoglycan polymer (n-1 subunits) => H+ + Undecaprenylphosphate + glycerol teichoic acid (n=45), linked, D-ala substituted | cytosol | 3.6.3.40 | - | -
methionyl aminopeptidase | H2O + ala-L-Thr-L <=> L-Alanine + L-Threonine | cytosol | - | 33959_._344_._peg_._1620 or 33959_._344_._peg_._1574 | -
aminopeptidase | H2O + Ala-Gln <=> L-Alanine + L-Glutamine | cytosol | 3.4.13.18 | 33959_._344_._peg_._1620 or 33959_._344_._peg_._1574 | -
aminopeptidase | H2O + ala-L-asp-L <=> L-Alanine + L-Aspartate | cytosol | 3.4.13.18 | 33959_._344_._peg_._1620 or 33959_._344_._peg_._1574 | -
aminopeptidase | H2O + Ala-His <=> L-Alanine + L-Histidine | cytosol | 3.4.13.18 | 33959_._344_._peg_._1620 or 33959_._344_._peg_._1574 | -
methionyl aminopeptidase | H2O + H+ + met-L-ala-L <=> L-Alanine + L-Methionine | cytosol | - | 33959_._344_._peg_._1620 or 33959_._344_._peg_._1574 | -
aminopeptidase | H2O + Gly-Met <=> Glycine + L-Methionine | cytosol | 3.4.13.18 | 33959_._344_._peg_._1620 or 33959_._344_._peg_._1574 | -
Gly-Leu aminopeptidase | H2O + Gly-Leu <=> Glycine + L-Leucine | cytosol | 3.4.11.2 | 33959_._344_._peg_._1620 or 33959_._344_._peg_._1574 | -
Glycodeoxycholate amidohydrolase | H2O + Glycodeoxycholate <=> Glycine + Deoxycholate | cytosol | 3.5.1.24 | 33959_._344_._peg_._1436 | -
methionyl aminopeptidase | H2O + gly-asn-L <=> Glycine + L-Asparagine | cytosol | - | 33959_._344_._peg_._1620 or 33959_._344_._peg_._1574 | -
Taurodeoxycholate amidohydrolase | H2O + Taurodeoxycholate <=> Taurine + Deoxycholate | cytosol | 3.5.1.24 | 33959_._344_._peg_._1436 | -
thiazole phosphate synthesis | ATP + L-Tyrosine + L-Cysteine + 1-deoxy-D-xylulose5-phosphate => H2O + CO2 + PPi + AMP + L-Alanine + 2 H+ + 4-Methyl-5--2-phosphoethyl-thiazole + 4-Hydroxy-benzylalcohol | cytosol | - | 33959_._344_._peg_._1721 | -
O-Acylcarnitine acylhydrolase | H2O + O-Acylcarnitine <=> Carboxylic acid + H+ + Carnitine | cytosol | 3.1.1.28 | 33959_._344_._peg_._745 | -
rxn07056 | H2O + Amide <=> NH3 + Carboxylic acid | cytosol | 3.5.1.1, 3.5.1.12, 3.5.1.19 | 33959_._344_._peg_._1179 or 33959_._344_._peg_._1482 or 33959_._344_._peg_._302 | -
isohexadecanoyl-lipoteichoic acid synthesis (n=24), linked, unsubstituted | 24 CDPglycerol + Diglucosyl-1,2 diisohexadecanoylglycerol <=> 24 CMP + 24 H+ + Isohexadecanoyllipoteichoic acid (n=24), linked, unsubstituted | cytosol | 2.7.8.12 | 33959_._344_._peg_._1431 | -
isohexadecanoyl-lipoteichoic acid synthesis (n=24), unlinked, D-alanine substituted | 24 ATP + 24 D-Alanine + Isohexadecanoyllipoteichoic acid (n=24), linked, unsubstituted => 24 PPi + 24 AMP + 48 H+ + Isohexadecanoyllipoteichoic acid (n=24), linked, D-alanine substituted | cytosol | - | 33959_._344_._peg_._430 | -
isohexadecanoyl-lipoteichoic acid synthesis (n=24), linked, glucose substituted | 24 UDP-glucose + Isohexadecanoyllipoteichoic acid (n=24), linked, unsubstituted <=> 24 UDP + Isohexadecanoyllipoteichoic acid (n=24), linked, glucose substituted | cytosol | 2.4.1.52 | 33959_._344_._peg_._1423 | -
DNA replication | => DNA replication | cytosol | - | (33959_._344_._peg_._1455 or 33959_._344_._peg_._24) and 33959_._344_._peg_._10 and 33959_._344_._peg_._1000 and 33959_._344_._peg_._1006 and 33959_._344_._peg_._1061 and 33959_._344_._peg_._1063 and 33959_._344_._peg_._1064 and 33959_._344_._peg_._1067 and 33959_._344_._peg_._1068 and 33959_._344_._peg_._1437 and 33959_._344_._peg_._1540 and 33959_._344_._peg_._1561 and 33959_._344_._peg_._17 and 33959_._344_._peg_._18 and 33959_._344_._peg_._336 and 33959_._344_._peg_._873 and 33959_._344_._peg_._942 and 33959_._344_._peg_._943 | -
ATP:D-ribose-5-phosphate 1-phosphotransferase | ATP + H+ + ribose-5-phosphate <=> ADP + Ribose 1,5-bisphosphate | cytosol | 2.7.1.18 | 33959_._344_._peg_._1351 | -
isohexadecanoyl-phosphatidate cytidylyltransferase | CTP + 1,2-diisohexadecanoyl-sn-glycerol 3-phosphate <=> PPi + H+ + CDP-1,2-diisohexadecanoylglycerol | cytosol | 2.7.7.41 | 33959_._344_._peg_._1515 | -
isohexadecanoyl-CDPdiacylglycerol:sn-glycerol-3-phosphate 3-phosphatidyltransferase | Glycerol-3-phosphate + CDP-1,2-diisohexadecanoylglycerol <=> CMP + Diisohexadecanoylphosphatidylglycerophosphate | cytosol | 2.7.8.5 | 33959_._344_._peg_._755 | -
rxn03463 | CMP-N-acetylneuraminate + GT1a <=> CMP + H+ + GQ1 | cytosol | 2.4.99.8 | 33959_._344_._peg_._1567 | -
Acylneuraminyl hydrolase | Neu5Ac + GT1b <=> H2O + GQ1 | cytosol | 3.2.1.18 | 33959_._344_._peg_._150 | -
Lactose galactohydrolase | H2O + LACT <=> D-Glucose + Galactose | cytosol | 3.2.1.108, 3.2.1.23 | 33959_._344_._peg_._775 or 33959_._344_._peg_._778 or 33959_._344_._peg_._774 or 33959_._344_._peg_._778 | -
Maltodextrin glucosidase (maltopentaose) | H2O + Maltopentaose <=> D-Glucose + Maltotetraose | cytosol | - | 33959_._344_._peg_._167 | -
Maltodextrin glucosidase (maltohexaose) | H2O + Maltohexaose <=> D-Glucose + Maltopentaose | cytosol | - | 33959_._344_._peg_._167 | -
Maltodextrin glucosidase (maltotetraose) | H2O + Maltotetraose <=> D-Glucose + Amylotriose | cytosol | - | 33959_._344_._peg_._167 | -
D-glucose aldose-ketose-isomerase | D-Glucose <=> D-Fructose | cytosol | 5.3.1.5 | 33959_._344_._peg_._1346 | -
ATP:D-fructose 6-phosphotransferase | ATP + D-Fructose <=> ADP + H+ + D-fructose-6-phosphate | cytosol | 2.7.1.1, 2.7.1.4 | 33959_._344_._peg_._1055 | -
ITP:D-fructose-6-phosphate 1-phosphotransferase | ITP + D-fructose-6-phosphate <=> H+ + IDP + D-fructose-1,6-bisphosphate | cytosol | 2.7.1.11 | 33959_._344_._peg_._386 or 33959_._344_._peg_._387 | -
UTP:D-fructose-6-phosphate 1-phosphotransferase | UTP + D-fructose-6-phosphate <=> UDP + H+ + D-fructose-1,6-bisphosphate | cytosol | 2.7.1.11 | 33959_._344_._peg_._386 or 33959_._344_._peg_._387 | -
ADP:D-fructose-6-phosphate 1-phosphotransferase | ADP + D-fructose-6-phosphate <=> AMP + 2 H+ + D-fructose-1,6-bisphosphate | cytosol | 2.7.1.146 | 33959_._344_._peg_._1639 | -
CTP:D-fructose-6-phosphate 1-phosphotransferase | CTP + D-fructose-6-phosphate <=> H+ + CDP + D-fructose-1,6-bisphosphate | cytosol | 2.7.1.11 | 33959_._344_._peg_._386 or 33959_._344_._peg_._387 | -
D-mannose-6-phosphate aldose-ketose-isomerase | D-mannose-6-phosphate <=> D-fructose-6-phosphate | cytosol | 5.3.1.8 | 33959_._344_._peg_._1340 | -
D-glucose-6-phosphate aldose-ketose-isomerase | D-glucose-6-phosphate <=> D-fructose-6-phosphate | cytosol | 5.3.1.9 | 33959_._344_._peg_._1346 | -
Maltodextrin glucosidase (maltoheptaose) | H2O + Maltoheptaose <=> D-Glucose + Maltohexaose | cytosol | - | 33959_._344_._peg_._167 | -
beta-glucosidase (methyl-alpha-D-glucoside) | H2O + alpha-Methyl-D-glucoside <=> D-Glucose + Methanol | cytosol | 3.2.1.21 | 33959_._344_._peg_._150 | -
beta-glucosidase | H2O + beta-Methylglucoside <=> D-Glucose + Methanol | cytosol | 3.2.1.21 | 33959_._344_._peg_._150 | -
Gal-beta1->3GalNAc-beta1->4Gal-beta1->4Glc-beta1->1'Cer galactohydrolase | H2O + GA1 <=> Galactose + GA2 | cytosol | 3.2.1.23 | 33959_._344_._peg_._778 | -
rxn06752 | H2O + GM2 <=> Neu5Ac + GA2 | cytosol | 3.2.1.18 | 33959_._344_._peg_._150 | -
rxn06394 | Neu5Ac + LacCer <=> H2O + GM3 | cytosol | 3.2.1.18 | 33959_._344_._peg_._150 | -
rxn03467 | H2O + GT1b <=> Neu5Ac + GD1b | cytosol | 3.2.1.18 | 33959_._344_._peg_._150 | -
rxn06760 | Neu5Ac + GM1 <=> H2O + GD1a | cytosol | 3.2.1.18 | 33959_._344_._peg_._150 | -
rxn03185 | CMP-N-acetylneuraminate + GD1a <=> CMP + H+ + GT1b | cytosol | 2.4.99.8 | 33959_._344_._peg_._1567 | -
rxn06759 | CMP-N-acetylneuraminate + GM1 <=> CMP + H+ + GD1b | cytosol | 2.4.99.8 | 33959_._344_._peg_._1567 | -
ATP:nucleoside-phosphate phosphotransferase | ATP + Nucleoside phosphate <=> ADP + NDP | cytosol | 2.7.4.4 | 33959_._344_._peg_._1563 | -
CDP-diacylglycerol synthetase (n-C14:1) | CTP + 1,2-ditetradec-7-enoyl-sn-glycerol 3-phosphate <=> PPi + H+ + CDP-1,2-ditetradec-7-enoylglycerol | cytosol | 2.7.7.41 | 33959_._344_._peg_._1515 | -
Phosphatidylglycerol synthase (n-C14:1) | Glycerol-3-phosphate + CDP-1,2-ditetradec-7-enoylglycerol <=> CMP + Phosphatidylglycerophosphate ditetradec-7-enoyl | cytosol | 2.7.8.5 | 33959_._344_._peg_._755 | -
Glycerophosphodiester phosphodiesterase (Glycerophosphoglycerol) | H2O + Glycerophosphoglycerol <=> H+ + Glycerol-3-phosphate + Glycerol | cytosol | 3.1.4.46 | 33959_._344_._peg_._248 or 33959_._344_._peg_._650 | -
isopentadecanoyl-CDPdiacylglycerol:sn-glycerol-3-phosphate 3-phosphatidyltransferase | Glycerol-3-phosphate + CDP-1,2-diisopentadecanoylglycerol <=> CMP + Diisopentadecanoylphosphatidylglycerophosphate | cytosol | 2.7.8.5 | 33959_._344_._peg_._755 | -
anteisopentadecanoyl-CDPdiacylglycerol:sn-glycerol-3-phosphate 3-phosphatidyltransferase | Glycerol-3-phosphate + CDP-1,2-dianteisopentadecanoylglycerol <=> CMP + Dianteisopentadecanoylphosphatidylglycerophosphate | cytosol | 2.7.8.5 | 33959_._344_._peg_._755 | -
Phosphatidylglycerol synthase (n-C16:0) | Glycerol-3-phosphate + CDP-1,2-dihexadecanoylglycerol <=> CMP + Phosphatidylglycerophosphate dihexadecanoyl | cytosol | 2.7.8.5 | 33959_._344_._peg_._755 | -
Phosphatidylglycerol synthase (n-C18:1) | Glycerol-3-phosphate + CDP-1,2-dioctadec-11-enoylglycerol <=> CMP + Phosphatidylglycerophosphate dioctadec-11-enoyl | cytosol | 2.7.8.5 | 33959_._344_._peg_._755 | -
Phosphatidylglycerol synthase (n-C18:0) | Glycerol-3-phosphate + CDP-1,2-dioctadecanoylglycerol <=> CMP + Phosphatidylglycerophosphate dioctadecanoyl | cytosol | 2.7.8.5 | 33959_._344_._peg_._755 | -
anteisoheptadecanoyl-CDPdiacylglycerol:sn-glycerol-3-phosphate 3-phosphatidyltransferase | Glycerol-3-phosphate + CDP-1,2-dianteisoheptadecanoylglycerol <=> CMP + Dianteisoheptadecanoylphosphatidylglycerophosphate | cytosol | 2.7.8.5 | 33959_._344_._peg_._755 | -
anteisoheptadecanoyl-Phosphatidylglycerophosphate phosphohydrolase | H2O + Dianteisoheptadecanoylphosphatidylglycerophosphate => Phosphate + H+ + Dianteisoheptadecanoylphosphatidylglycerol | cytosol | 3.1.3.27 | - | -
anteisoheptadecanoyl-cardiolipin synthase | 2 Dianteisoheptadecanoylphosphatidylglycerol => Glycerol + Anteisoheptadecanoylcardiolipin (B. subtilis) | cytosol | - | - | -
Phosphatidylglycerol synthase (n-C14:0) | Glycerol-3-phosphate + CDP-1,2-ditetradecanoylglycerol <=> CMP + Phosphatidylglycerophosphate ditetradecanoyl | cytosol | 2.7.8.5 | 33959_._344_._peg_._755 | -
isoheptadecanoyl-CDPdiacylglycerol:sn-glycerol-3-phosphate 3-phosphatidyltransferase | Glycerol-3-phosphate + CDP-1,2-diisoheptadecanoylglycerol <=> CMP + Diisoheptadecanoylphosphatidylglycerophosphate | cytosol | 2.7.8.5 | 33959_._344_._peg_._755 | -
isoheptadecanoyl-Phosphatidylglycerophosphate phosphohydrolase | H2O + Diisoheptadecanoylphosphatidylglycerophosphate => Phosphate + H+ + Diisoheptadecanoylphosphatidylglycerol | cytosol | 3.1.3.27 | - | -
isoheptadecanoyl-cardiolipin synthase | 2 Diisoheptadecanoylphosphatidylglycerol => Glycerol + Isoheptadecanoylcardiolipin (B. subtilis) | cytosol | - | - | -
isotetradecanoyl-CDPdiacylglycerol:sn-glycerol-3-phosphate 3-phosphatidyltransferase | Glycerol-3-phosphate + CDP-1,2-diisotetradecanoylglycerol <=> CMP + Diisotetradecanoylphosphatidylglycerophosphate | cytosol | 2.7.8.5 | 33959_._344_._peg_._755 | -
Phosphatidylglycerol synthase (n-C12:0) | Glycerol-3-phosphate + CDP-1,2-didodecanoylglycerol <=> CMP + Phosphatidylglycerophosphate didodecanoyl | cytosol | 2.7.8.5 | 33959_._344_._peg_._755 | -
Phosphatidylglycerol synthase (n-C16:1) | Glycerol-3-phosphate + CDP-1,2-dihexadec-9-enoylglycerol <=> CMP + Phosphatidylglycerophosphate dihexadec-9-enoyl | cytosol | 2.7.8.5 | 33959_._344_._peg_._755 | -
Lysophospholipase L2 (2-acylglycerophosphotidate, n-C18:0) | 2 H+ + Glycerol-3-phosphate + ocdca => H2O + 2-octadecanoyl-sn-glycerol 3-phosphate | cytosol | 3.1.1.5 | - | -
Phospholipase A1 (phosphatidate, n-C18:0) (periplasm) | H+ + ocdca + 2-octadecanoyl-sn-glycerol 3-phosphate => H2O + 1,2-dioctadecanoyl-sn-glycerol 3-phosphate | cytosol | 3.1.1.32 | - | -
CDP-diacylglycerol synthetase (n-C18:0) | CTP + 1,2-dioctadecanoyl-sn-glycerol 3-phosphate <=> PPi + H+ + CDP-1,2-dioctadecanoylglycerol | cytosol | 2.7.7.41 | 33959_._344_._peg_._1515 | -
Phosphatidylserine syntase (n-C18:0) | L-Serine + CDP-1,2-dioctadecanoylglycerol => CMP + 2 H+ + phosphatidylserine dioctadecanoyl | cytosol | 2.7.8.8 | - | -
Phosphatidylserine decarboxylase (n-C18:0) | 2 H+ + phosphatidylserine dioctadecanoyl => CO2 + phosphatidylethanolamine dioctadecanoyl | cytosol | 4.1.1.65 | - | -
diacylglycerol kinase (n-C18:0) | ADP + 1,2-dioctadecanoyl-sn-glycerol 3-phosphate => ATP + 1,2-Diacyl-sn-glycerol dioctadecanoyl | cytosol | 2.7.1.107 | - | -
stearoyl-UDP-glucosyltransferase (monoglucosyl) | UDP-glucose + 1,2-Diacyl-sn-glycerol dioctadecanoyl => UDP + Monoglucosyl-1,2 distearoylglycerol | cytosol | - | - | -
stearoyl-UDP-glucosyltransferase (diglucosyl) | UDP-glucose + Monoglucosyl-1,2 distearoylglycerol => UDP + Diglucosyl-1,2 distearoylglycerol | cytosol | - | - | -
stearoyl-lipoteichoic acid synthesis (n=24), linked, unsubstituted | 24 CDPglycerol + Diglucosyl-1,2 distearoylglycerol <=> 24 CMP + 24 H+ + Stearoyllipoteichoic acid (n=24), linked, unsubstituted | cytosol | 2.7.8.12 | 33959_._344_._peg_._1431 | -
stearoyl-lipoteichoic acid synthesis (n=24), linked, glucose substituted | 24 UDP-glucose + Stearoyllipoteichoic acid (n=24), linked, unsubstituted <=> 24 UDP + Stearoyllipoteichoic acid (n=24), linked, glucose substituted | cytosol | 2.4.1.52 | 33959_._344_._peg_._1423 | -
stearoyl-lipoteichoic acid synthesis (n=24), unlinked, D-alanine substituted | 24 ATP + 24 D-Alanine + Stearoyllipoteichoic acid (n=24), linked, unsubstituted => 24 PPi + 24 AMP + 48 H+ + Stearoyllipoteichoic acid (n=24), linked, D-alanine substituted | cytosol | - | 33959_._344_._peg_._430 | -
stearoyl-lipoteichoic acid synthesis (n=24), linked, N-acetylglucosamine substituted | 24 UDP-N-acetylglucosamine + Stearoyllipoteichoic acid (n=24), linked, unsubstituted => 24 UDP + Stearoyllipoteichoic acid (n=24), linked, N-acetyl-D-glucosamine | cytosol | 2.7.8.- | - | -
isoheptadecanoyl-glycerol-3-phosphate O-acyltransferase | Glycerol-3-phosphate + fa11coa => CoA + 1-isoheptadecanoyl-sn-glycerol 3-phosphate | cytosol | 2.3.1.15 | - | -
isoheptadecanoyl-1-acylglycerol-3-phosphate O-acyltransferase | fa11coa + 1-isoheptadecanoyl-sn-glycerol 3-phosphate => CoA + H+ + 1,2-diisoheptadecanoyl-sn-glycerol 3-phosphate | cytosol | 2.3.1.51 | - | -
isoheptadecanoyl-phosphatidate cytidylyltransferase | CTP + 1,2-diisoheptadecanoyl-sn-glycerol 3-phosphate <=> PPi + H+ + CDP-1,2-diisoheptadecanoylglycerol | cytosol | 2.7.7.41 | 33959_._344_._peg_._1515 | -
isoheptadecanoyl-CDPdiacylglycerol-serine O-phosphatidyltransferase | L-Serine + CDP-1,2-diisoheptadecanoylglycerol => CMP + 2 H+ + Diisoheptadecanoylphosphatidylserine | cytosol | 2.7.8.8 | - | -
isoheptadecanoyl-phosphatidylserine decarboxylase | 2 H+ + Diisoheptadecanoylphosphatidylserine => CO2 + Diisoheptadecanoylphosphatidylethanolamine | cytosol | 4.1.1.65 | - | -
isoheptadecanoyl-Diacylglycerol kinase | ADP + 1,2-diisoheptadecanoyl-sn-glycerol 3-phosphate => ATP + 1,2-Diisoheptadecanoyl-sn-glycerol | cytosol | 2.7.1.107 | - | -
isoheptadecanoyl-UDP-glucosyltransferase (monoglucosyl) | UDP-glucose + 1,2-Diisoheptadecanoyl-sn-glycerol => UDP + Monoglucosyl-1,2 diisoheptadecanoylglycerol | cytosol | - | - | -
isoheptadecanoyl-UDP-glucosyltransferase (diglucosyl) | UDP-glucose + Monoglucosyl-1,2 diisoheptadecanoylglycerol => UDP + Diglucosyl-1,2 diisoheptadecanoylglycerol | cytosol | - | - | -
isoheptadecanoyl-lipoteichoic acid synthesis (n=24), linked, unsubstituted | 24 CDPglycerol + Diglucosyl-1,2 diisoheptadecanoylglycerol <=> 24 CMP + 24 H+ + Isoheptadecanoyllipoteichoic acid (n=24), linked, unsubstituted | cytosol | 2.7.8.12 | 33959_._344_._peg_._1431 | -
isoheptadecanoyl-lipoteichoic acid synthesis (n=24), linked, glucose substituted | 24 UDP-glucose + Isoheptadecanoyllipoteichoic acid (n=24), linked, unsubstituted <=> 24 UDP + Isoheptadecanoyllipoteichoic acid (n=24), linked, glucose substituted | cytosol | 2.4.1.52 | 33959_._344_._peg_._1423 | -
isoheptadecanoyl-lipoteichoic acid synthesis (n=24), unlinked, D-alanine substituted | 24 ATP + 24 D-Alanine + Isoheptadecanoyllipoteichoic acid (n=24), linked, unsubstituted => 24 PPi + 24 AMP + 48 H+ + Isoheptadecanoyllipoteichoic acid (n=24), linked, D-alanine substituted | cytosol | - | 33959_._344_._peg_._430 | -
isoheptadecanoyl-lipoteichoic acid synthesis (n=24), linked, N-acetylglucosamine substituted | 24 UDP-N-acetylglucosamine + Isoheptadecanoyllipoteichoic acid (n=24), linked, unsubstituted => 24 UDP + Isoheptadecanoyllipoteichoic acid (n=24), linked, N-acetyl-D-glucosamine | cytosol | 2.7.8.- | - | -
anteisoheptadecanoyl-glycerol-3-phosphate O-acyltransferase | Glycerol-3-phosphate + fa12coa => CoA + 1-anteisoheptadecanoyl-sn-glycerol 3-phosphate | cytosol | 2.3.1.15 | - | -
anteisoheptadecanoyl-1-acylglycerol-3-phosphate O-acyltransferase | fa12coa + 1-anteisoheptadecanoyl-sn-glycerol 3-phosphate => CoA + H+ + 1,2-dianteisoheptadecanoyl-sn-glycerol 3-phosphate | cytosol | 2.3.1.51 | - | -
anteisoheptadecanoyl-phosphatidate cytidylyltransferase | CTP + 1,2-dianteisoheptadecanoyl-sn-glycerol 3-phosphate <=> PPi + H+ + CDP-1,2-dianteisoheptadecanoylglycerol | cytosol | 2.7.7.41 | 33959_._344_._peg_._1515 | -
anteisoheptadecanoyl-CDPdiacylglycerol-serine O-phosphatidyltransferase | L-Serine + CDP-1,2-dianteisoheptadecanoylglycerol => CMP + 2 H+ + Dianteisoheptadecanoylphosphatidylserine | cytosol | 2.7.8.8 | - | -
anteisoheptadecanoyl-phosphatidylserine decarboxylase | 2 H+ + Dianteisoheptadecanoylphosphatidylserine => CO2 + Dianteisoheptadecanoylphosphatidylethanolamine | cytosol | 4.1.1.65 | - | -
anteisoheptadecanoyl-Diacylglycerol kinase | ADP + 1,2-dianteisoheptadecanoyl-sn-glycerol 3-phosphate => ATP + 1,2-Dianteisoheptadecanoyl-sn-glycerol | cytosol | 2.7.1.107 | - | -
anteisoheptadecanoyl-UDP-glucosyltransferase (monoglucosyl) | UDP-glucose + 1,2-Dianteisoheptadecanoyl-sn-glycerol => UDP + Monoglucosyl-1,2 dianteisoheptadecanoylglycerol | cytosol | - | - | -
anteisoheptadecanoyl-UDP-glucosyltransferase (diglucosyl) | UDP-glucose + Monoglucosyl-1,2 dianteisoheptadecanoylglycerol => UDP + Diglucosyl-1,2 dianteisoheptadecanoylglycerol | cytosol | - | - | -
anteisoheptadecanoyl-lipoteichoic acid synthesis (n=24), linked, unsubstituted | 24 CDPglycerol + Diglucosyl-1,2 dianteisoheptadecanoylglycerol <=> 24 CMP + 24 H+ + Anteisoheptadecanoyllipoteichoic acid (n=24), linked, unsubstituted | cytosol | 2.7.8.12 | 33959_._344_._peg_._1431 | -
anteisoheptadecanoyl-lipoteichoic acid synthesis (n=24), linked, glucose substituted | 24 UDP-glucose + Anteisoheptadecanoyllipoteichoic acid (n=24), linked, unsubstituted <=> 24 UDP + Anteisoheptadecanoyllipoteichoic acid (n=24), linked, glucose substituted | cytosol | 2.4.1.52 | 33959_._344_._peg_._1423 | -
anteisoheptadecanoyl-lipoteichoic acid synthesis (n=24), unlinked, D-alanine substituted | 24 ATP + 24 D-Alanine + Anteisoheptadecanoyllipoteichoic acid (n=24), linked, unsubstituted => 24 PPi + 24 AMP + 48 H+ + Anteisoheptadecanoyllipoteichoic acid (n=24), linked, D-alanine substituted | cytosol | - | 33959_._344_._peg_._430 | -
anteisoheptadecanoyl-lipoteichoic acid synthesis (n=24), linked, N-acetylglucosamine substituted | 24 UDP-N-acetylglucosamine + Anteisoheptadecanoyllipoteichoic acid (n=24), linked, unsubstituted => 24 UDP + Anteisoheptadecanoyllipoteichoic acid (n=24), linked, N-acetyl-D-glucosamine | cytosol | 2.7.8.- | - | -
NADH dehydrogenase (menaquinone-8 & 0 protons) | NADH + H+ + Menaquinone 8 => NAD + Menaquinol 8 | cytosol | 1.6.5.3 | 33959_._344_._peg_._508 | -
quinone reductase | NADH + H+ + 2-Demethylmenaquinone 8 <=> NAD + 2-Demethylmenaquinol 8 | cytosol | 1.6.5.2, 1.6.5.3 | 33959_._344_._peg_._508 | -
2-Aryl-2-methylmalonate carboxy-lyase | H+ + 2-Aryl-2-methylmalonate <=> CO2 + 2-Arylpropionate | cytosol | 4.1.1.76 | 33959_._344_._peg_._613 | -
ATP:sedoheptulose 1-phosphotransferase | ATP + Volemulose <=> ADP + Sedoheptulose 1-phosphate | cytosol | 2.7.1.3 | 33959_._344_._peg_._741 | -
reduced-riboflavin:NAD+ oxidoreductase | NADH + 2 H+ + Riboflavin <=> NAD + Reduced riboflavin | cytosol | 1.5.1.30, 1.5.1.41 | 33959_._344_._peg_._1570 or 33959_._344_._peg_._470 | -
NAD kinase (dTTP) | NAD + TTP <=> NADP + H+ + dTDP | cytosol | 2.7.1.23 | 33959_._344_._peg_._811 | -